One subsystem of 572010.4 (emmamglass/ProbioticsAndWomensHealth), a genome-scale metabolic model of Slackia isoflavoniconvertens: 13 reactions and 12 genes.
The model file names no subsystems; reactions are grouped by the subsystem or pathway that their identifiers have in BiGG, VMH, KEGG or MetaCyc, so a group may be only a fragment of its pathway.
Gene identifiers with a prefix, such as ccu:Ccur_04400, appear to be sequence matches in KEGG and can belong to other species.

1. Ribokinase, EC 2.7.1.15
   D-Ribose + ATP <=> ADP + H+ + ribose-5-phosphate  (cytosol)
   Genes: ccu:Ccur_04400

2. 5-phosphoribose isomerase, EC 5.3.1.6
   ribose-5-phosphate <=> D-Ribulose5-phosphate  (cytosol)
   Genes: aeq:AEQU_0734

3. Erythrose-4-Phosphate Epimerase, EC 5.1.3.1
   D-Ribulose5-phosphate <=> D-Xylulose5-phosphate  (cytosol)
   Genes: shi:Shel_09930

4. Transketolase, EC 2.2.1.1
   D-Xylulose5-phosphate + alpha-D-Ribose 5-phosphate <=> Sedoheptulose7-phosphate + Glyceraldehyde3-phosphate  (cytosol)
   Genes: shi:Shel_09030 or shi:Shel_09040

5. 2-Deoxy-D-Ribose-5-Phosphate Acetaldehyde-Lyase (D-Glyceraldehyde-3-Phosphate-Forming), EC 4.1.2.4
   deoxyribose-5-phosphate <=> Glyceraldehyde3-phosphate + Acetaldehyde  (cytosol)
   Genes: tid:Thein_0176

6. D-Fructose 6-phosphate:D-glyceraldehyde-3-phosphate glycolaldehyde transferase, EC 2.2.1.1
   D-Xylulose5-phosphate + D-Erythrose4-phosphate <=> 6-O-phosphonato-beta-D-fructofuranose + Glyceraldehyde3-phosphate  (cytosol)
   Genes: shi:Shel_09030 or shi:Shel_09040

7. Transaldolase, EC 2.2.1.2
   Glyceraldehyde3-phosphate + Sedoheptulose7-phosphate <=> D-fructose-6-phosphate + D-Erythrose4-phosphate  (cytosol)
   Genes: shi:Shel_23680

8. Phosphogluconate Dehydrogenase (Decarboxylating), EC 1.1.1.351, 1.1.1.44
   6-Phospho-D-gluconate + NADP <=> NADPH + CO2 + D-Ribulose5-phosphate  (cytosol)
   Genes: snu:SPNA45_01674

9. 5-phosphoribose pyrophosphorylase, EC 2.7.6.1
   ATP + ribose-5-phosphate <=> AMP + H+ + PRPP  (cytosol)
   Genes: ccu:Ccur_03970

10. Phosphoglucomutase, EC 5.4.2.2, 5.4.2.7
   Ribose 1-phosphate <=> alpha-D-Ribose 5-phosphate  (cytosol)
   Genes: caer:CSV91_07455 or salx:SALLE_v1c03860

11. glyceraldehyde ferredoxin oxidoreductase, EC 1.2.7.5
   H2O + D-Glyceraldehyde + Oxidizedferredoxin <=> 3 H+ + Glycerate + Reducedferredoxin  (cytosol)
   Genes: cbac:JI75_08715

12. 2-Deoxy-D-ribose 1-phosphate 1,5-phosphomutase, EC 5.4.2.7
   deoxyribose-1-phosphate <=> deoxyribose-5-phosphate  (cytosol)

13. Deoxyribokinase, EC 2.7.1.15
   deoxyribose-5-phosphate + ADP + H+ <=> Thyminose + ATP  (cytosol)
   Genes: ccu:Ccur_04400

Genes: shi:Shel_09930, ccu:Ccur_04400, snu:SPNA45_01674, tid:Thein_0176, caer:CSV91_07455, salx:SALLE_v1c03860, shi:Shel_09030, shi:Shel_09040, shi:Shel_23680, aeq:AEQU_0734, ccu:Ccur_03970, cbac:JI75_08715

Subsystem: Pentose phosphate pathway